One subsystem of Path2Models BMID000000140897, a genome-scale metabolic model of Staphylococcus aureus subsp. aureus USA300_FPR3757: 5 reactions and 4 genes.
The model assigns no subsystems; reactions are grouped by the KEGG pathway of their KEGG reaction, so a group may be only a fragment of its pathway. Arrows are two-way because the pipeline did not curate directions.

1. 5,10-Methylenetetrahydrofolate:glycine hydroxymethyltransferase, EC 2.1.2.1
   (6R)-5,10-methylenetetrahydrofolate + H2O + glycine <-> L-serine + (6S)-5,6,7,8-tetrahydrofolate  (intracellular)
   Genes: SAUSA300_2067 or SAUSA300_1498

2. (5-Glutamyl)-peptide:amino-acid 5-glutamyltransferase, EC 2.3.2.2
   H2O + gamma-Glutamyl-beta-cyanoalanine <-> H(+) + 3-cyano-L-alaninate + L-glutamate  (intracellular)
   Genes: SAUSA300_0204

3. gamma-Glutamyl-beta-aminopropiononitrile amidohydrolase, EC 2.3.2.2
   H2O + gamma-glutamyl-beta-aminopropiononitrile <-> β-aminopropionitrile + L-glutamate  (intracellular)
   Genes: SAUSA300_0204

4. L-Asparagine amidohydrolase, EC 3.5.1.1, 3.5.1.38, 3.5.5.4
   NH4(+) + L-aspartate(1-) <-> L-asparagine zwitterion + H2O  (intracellular)
   Genes: SAUSA300_1368

5. L-aspartate:ammonia ligase (AMP-forming), EC 6.3.1.1, 6.3.5.4
   H(+) + diphosphate(3-) + AMP + L-asparagine zwitterion <-> NH4(+) + ATP + L-aspartate(1-)  (intracellular)
   Genes: SAUSA300_1368

Subsystem: Cyanoamino acid metabolism